A KEGG organism pathway
Organism: Dechloromonas aquae (Prokaryotes > Bacteria > Betaproteobacteria > Dechloromonas)
The steps and any description are KEGG's general ones. This genome's genes are matched to them by orthology.
Only part of this genome's gene assignments is listed here.

Reactions:
3,4-Dihydroxyphenylacetate => 2-Hydroxy-5-carboxymethylmuconate semialdehyde. 3,4-Dihydroxyphenylacetate + Oxygen <=> 2-Hydroxy-5-carboxymethylmuconate semialdehyde (R03303, EC 1.13.11.15). Catalysed by 3,4-dihydroxyphenylacetate 2,3-dioxygenase: hpaD (VX159_15200), hpaD (VX159_15205).
2-Hydroxy-5-carboxymethylmuconate semialdehyde => 5-Carboxymethyl-2-hydroxymuconate. 2-Hydroxy-5-carboxymethylmuconate semialdehyde + NAD+ + H2O <=> 5-Carboxymethyl-2-hydroxymuconate + NADH + H+ (R04418, EC 1.2.1.60). Catalysed by 5-carboxymethyl-2-hydroxymuconic-semialdehyde dehydrogenase: hpaE (VX159_15210).
1-Hydroxymethylnaphthalene => 1-Naphthaldehyde. 1-Hydroxymethylnaphthalene + NAD+ <=> 1-Naphthaldehyde + NADH + H+ (R06917, EC 1.1.1.1). Catalysed by alcohol dehydrogenase, propanol-preferring: adhP (VX159_12595).
(2-Naphthyl)methanol => 2-Naphthaldehyde. (2-Naphthyl)methanol + NAD+ <=> 2-Naphthaldehyde + NADH + H+ (R06927, EC 1.1.1.1). Catalysed by alcohol dehydrogenase, propanol-preferring: adhP.

Name of this pathway: Degradation of aromatic compounds - Dechloromonas aquae
KEGG pathway daj01220
Class: Pathway map
